One subsystem of Gut microbiome atlas model msp_0977, a genome-scale metabolic model of Flavonifractor sp. 2789STDY5834895 & sp. 2789STDY5834937 /  [Clostridium] sp. 2789STDY5608878 (metagenomic species pangenome msp_0977): 12 reactions.
The model file names no subsystems; reactions are grouped by the subsystem or pathway that their identifiers have in BiGG, VMH, KEGG or MetaCyc, so a group may be only a fragment of its pathway.

reaction | equation | compartment | EC | gene rule | PMID
ATP:D-ribose 5-phosphotransferase | ATP + D-Ribose → ADP + ribose-5-phosphate | cytosol | 2.7.1.15 | - | -
ATP:D-ribose-5-phosphate pyrophosphotransferase | ATP + ribose-5-phosphate → AMP + PRPP | cytosol | 2.7.6.1 | - | -
D-Ribose-5-phosphate ketol-isomerase | ribose-5-phosphate ⇌ D-Ribulose5-phosphate | cytosol | 5.3.1.6 | - | -
D-Ribulose-5-phosphate 3-epimerase | D-Ribulose5-phosphate ⇌ D-Xylulose5-phosphate | cytosol | 5.1.3.1 | - | -
D-Xylulose 5-phosphate D-glyceraldehyde-3-phosphate-lyase | Phosphate + H+ + D-Xylulose5-phosphate → H2O + Glyceraldehyde3-phosphate + Acetylphosphate | cytosol | 4.1.2.9 | - | -
2-Deoxy-D-ribose-5-phosphate acetaldehyde-lyase | deoxyribose-5-phosphate ⇌ Acetaldehyde + Glyceraldehyde3-phosphate | cytosol | 4.1.2.4 | - | -
Sedoheptulose-7-phosphate:D-glyceraldehyde-3-phosphate | Glyceraldehyde3-phosphate + Sedoheptulose7-phosphate → ribose-5-phosphate + D-Xylulose5-phosphate | cytosol | 2.2.1.1 | - | -
D-Ribose 1,5-phosphomutase | Ribose 1-phosphate ⇌ ribose-5-phosphate | cytosol | 5.4.2.2, 5.4.2.7 | - | -
2-dehydro-3-deoxy-D-gluconate-6-phosphate | 2-Keto-3-deoxy-6-phosphogluconate ⇌ Pyruvate + Glyceraldehyde3-phosphate | cytosol | 4.1.2.14 | - | -
D-arabino-3-Hexulose 6-phosphate formaldehyde-lyase | Formaldehyde + D-Ribulose5-phosphate → D-arabino-6-Phospho-hex-3-ulose | cytosol | 4.1.2.- | - | -
ATP:2-dehydro-3-deoxy-D-gluconate 6-phosphotransferase | ATP + 2-keto-3-deoxygluconate → ADP + 2-Keto-3-deoxy-6-phosphogluconate | cytosol | 2.7.1.45 | - | -
Deoxyribokinase | ADP + deoxyribose-5-phosphate ⇌ ATP + Thyminose | cytosol | 2.7.1.15 | - | -

Subsystem: Pentose phosphate pathway